Cardiolipin Biosynthesis CL(12:0/12:0/12:0/a-15:0) (SMP0188941)

Organism: Homo sapiens
Category: Metabolite Pathway / Metabolic

Summary:
Cardiolipin (CL) is an important component of the inner mitochondrial membrane where it constitutes about 20% of the total lipid composition. It is essential for the optimal function of numerous enzymes that are involved in mitochondrial energy metabolism (Wikipedia). Cardiolipin biosynthesis occurs mainly in the mitochondria, but there also exists an alternative synthesis route for CDP-diacylglycerol that takes place in the endoplasmic reticulum. This second route may supplement this pathway. All membrane-localized enzymes are coloured dark green in the image. First, dihydroxyacetone phosphate (or glycerone phosphate) from glycolysis is used by the cytosolic enzyme glycerol-3-phosphate dehydrogenase [NAD(+)] to synthesize sn-glycerol 3-phosphate. Second, the mitochondrial outer membrane enzyme glycerol-3-phosphate acyltransferase esterifies an acyl-group to the sn-1 position of sn-glycerol 3-phosphate to form 1-acyl-sn-glycerol 3-phosphate (lysophosphatidic acid or LPA). Third, the enzyme 1-acyl-sn-glycerol-3-phosphate acyltransferase converts LPA into phosphatidic acid (PA or 1,2-diacyl-sn-glycerol 3-phosphate) by esterifying an acyl-group to the sn-2 position of the glycerol backbone. PA is then transferred to the inner mitochondrial membrane to continue cardiolipin synthesis. Fourth, magnesium-dependent phosphatidate cytidylyltransferase catalyzes the conversion of PA into CDP-diacylglycerol. Fifth, CDP-diacylglycerol--glycerol-3-phosphate 3-phosphatidyltransferase synthesizes phosphatidylglycerophosphate (PGP). Sixth, phosphatidylglycerophosphatase and protein-tyrosine phosphatase dephosphorylates PGP to form phosphatidylglycerol (PG). Last, cardiolipin synthase catalyzes the synthesis of cardiolipin by transferring a phosphatidyl group from a second CDP-diacylglycerol to PG. It requires a divalent metal cation cofactor.

References:
PMID 16678169, PMID 21173190, PMID 22409430, PMID 16460752, PMID 24549054, PMID 7772607, PMID 14702039, PMID 17974005